Path2Models BMID000000140934: Glycerophospholipid metabolism
Organism: Robiginitalea biformata (strain ATCC BAA-864 / HTCC2501 / KCTC 12146)
19 reactions and 24 genes.
The model assigns no subsystems; reactions are grouped by the KEGG pathway of their KEGG reaction, so a group may be only a fragment of its pathway. Arrows are two-way because the pipeline did not curate directions.

reaction | equation | compartment | EC | gene rule | PMID
CDP-diacylglycerol:L-serine 3-phosphatidyltransferase | H(+) + CMP + 3-sn-phosphatidyl-L-serine <-> a CDP-diacylglycerol + L-serine | intracellular | 2.7.8.8 | RB2501_11702 or MetaCyc_GH7G_1691_MONOMER | -
CTP:phosphatidate cytidyltransferase | H(+) + diphosphate(3-) + a CDP-diacylglycerol <-> H(+) + a 1,2-diacylglycerol-3-phosphate + CTP(3-) | intracellular | 2.7.7.41 | RB2501_02330 or MetaCyc_GH7G_3062_MONOMER | -
acyl-CoA:1-acyl-sn-glycerol-3-phosphate 2-O-acyltransferase | a 1,2-diacylglycerol-3-phosphate + CoA <-> 1-acyl-sn-glycerol 3-phosphate + acyl-CoA | intracellular | 2.3.1.51 | RB2501_05845 or RB2501_06475 or MetaCyc_GH7G_516_MONOMER | -
acyl-CoA:sn-glycerol-3-phosphate 1-O-acyltransferase | CoA + 1-acyl-sn-glycerol 3-phosphate <-> acyl-CoA + sn-glycerol 3-phosphate(2-) | intracellular | 2.3.1.15 | - | -
sn-Glycero-3-phosphoethanolamine glycerophosphohydrolase | H2O + sn-glycero-3-phosphoethanolamine zwitterion <-> H(+) + ethanolamine + sn-glycerol 3-phosphate(2-) | intracellular | 3.1.4.2, 3.1.4.46 | RB2501_08620 | -
L-1-phosphatidylethanolamine:L-serine phosphatidyltransferase | ethanolamine + 3-sn-phosphatidyl-L-serine <-> sn-glycero-3-phosphoethanolamine zwitterion + L-serine | intracellular | 2.7.8.29 | RB2501_02335 | -
Phsophatidyl-L-serine carboxy-lyase | H(+) + 3-sn-phosphatidyl-L-serine <-> CO(2) + sn-glycero-3-phosphoethanolamine zwitterion | intracellular | 4.1.1.65 | RB2501_02335 or MetaCyc_GH7G_3063_MONOMER | -
sn-Glycerol-3-phosphate:NAD+ 2-oxidoreductase | H(+) + NADH(2-) + glycerone phosphate <-> sn-glycerol 3-phosphate(2-) + NAD(+) | intracellular | 1.1.1.261, 1.1.1.8, 1.1.1.94 | RB2501_07725 | -
sn-Glycerol-3-phosphate:NADP+ 2-oxidoreductase | H(+) + NADPH + glycerone phosphate <-> NADP(+) + sn-glycerol 3-phosphate(2-) | intracellular | 1.1.1.261, 1.1.1.94 | RB2501_07725 or MetaCyc_GH7G_895_MONOMER | -
sn-Glycerol-3-phosphate:(acceptor) 2-oxidoreductase | H(+) + sn-glycerol 3-phosphate(2-) + FAD <-> H(+) + FADH2 + glycerone phosphate | intracellular | 1.1.5.3, 1.1.99.5 | RB2501_07720 | -
sn-Glycero-3-phosphocholine glycerophosphohydrolase | H2O + L-alpha-glycerophosphocholine <-> H(+) + sn-glycerol 3-phosphate(2-) + choline | intracellular | 3.1.4.2, 3.1.4.46 | RB2501_08620 | -
CDP-diacylglycerol:phosphatidylglycerol 3-phosphatidyltransferase | H(+) + CMP + a cardiolipin <-> a CDP-diacylglycerol + sn-glycerol 3-phosphate(2-) | intracellular | 2.7.8.-, 2.7.8.5 | RB2501_00296 or RB2501_11917 or MetaCyc_GH7G_1734_MONOMER or MetaCyc_GH7G_1735_MONOMER or MetaCyc_GH7G_2649_MONOMER or MetaCyc_GH7G_2652_MONOMER | -
CDP-diacylglycerol:sn-glycerol-3-phosphate 3-phosphatidyltransferase | H(+) + CMP + 3-(3-sn-phosphatidyl)-sn-glycerol 1-phosphate <-> a CDP-diacylglycerol + sn-glycerol 3-phosphate(2-) | intracellular | 2.7.8.5 | - | -
R07390 | alditol + a cardiolipin <-> 2 sn-glycerol 3-phosphate(2-) | intracellular | 2.7.8.- | RB2501_00296 or RB2501_11917 or MetaCyc_GH7G_1734_MONOMER or MetaCyc_GH7G_1735_MONOMER or MetaCyc_GH7G_2649_MONOMER or MetaCyc_GH7G_2652_MONOMER | -
Phosphatidylglycerophosphate phosphohydrolase | H2O + 3-(3-sn-phosphatidyl)-sn-glycerol 1-phosphate <-> sn-glycerol 3-phosphate(2-) + phosphate | intracellular | 3.1.3.27 | - | -
ATP:1,2-diacylglycerol 3-phosphotransferase | H(+) + a 1,2-diacylglycerol-3-phosphate + ADP <-> ATP + 1,2-diacyl-sn-glycerol | intracellular | 2.7.1.107 | RB2501_14294 or MetaCyc_GH7G_2211_MONOMER | -
1,2-diacyl-sn-glycerol 3-phosphate phosphohydrolase | 1,2-diacyl-sn-glycerol + phosphate <-> a 1,2-diacylglycerol-3-phosphate + H2O | intracellular | 3.1.3.4, 3.1.3.81 | RB2501_14294 or MetaCyc_GH7G_1660_MONOMER or MetaCyc_GH7G_3097_MONOMER | -
CTP:1,2-diacyl-sn-glycerol 3-phosphotransferase | H(+) + a 1,2-diacylglycerol-3-phosphate + CDP <-> 1,2-diacyl-sn-glycerol + CTP(3-) | intracellular | 2.7.1.174 | RB2501_14294 | -
R02744 | H2O + 2-acylglycerophosphocholine <-> H(+) + L-alpha-glycerophosphocholine + fatty acid anion | intracellular | 3.1.1.5 | MetaCyc_GH7G_2219_MONOMER | -